bin24.fa_assembly.RAST.mdl (vicru93/Community-scale-metabolic-modelling-in-AD): Pyruvate metabolism
Organism: an organism or community that the file does not name
7 reactions and 14 genes.
The model file names no subsystems; reactions are grouped by the subsystem or pathway that their identifiers have in BiGG, VMH, KEGG or MetaCyc, so a group may be only a fragment of its pathway.

reaction | equation | compartment | EC | gene rule | PMID
(S)-Malate:NADP+ oxidoreductase(oxaloacetate-decarboxylating) | NADP + L-Malate -> NADPH + CO2 + Pyruvate | cytosol | 1.1.1.40 | bin24.fa_assembly.RAST.CDS.1284_mRNA and bin24.fa_assembly.RAST.CDS.1284 | -
ATP:pyruvate,phosphate phosphotransferase | ATP + Phosphate + Pyruvate -> PPi + AMP + Phosphoenolpyruvate + 2 H+ | cytosol | 2.7.9.1 | bin24.fa_assembly.RAST.CDS.274 and bin24.fa_assembly.RAST.CDS.198_mRNA and bin24.fa_assembly.RAST.CDS.198 and bin24.fa_assembly.RAST.CDS.274_mRNA | -
phosphate:oxaloacetate carboxy-lyase (adding phosphate;phosphoenolpyruvate-forming) | H2O + CO2 + Phosphoenolpyruvate -> Phosphate + Oxaloacetate + H+ | cytosol | 4.1.1.31 | - | -
oxaloacetate carboxy-lyase (pyruvate-forming) | Oxaloacetate + H+ -> CO2 + Pyruvate | cytosol | 1.1.1.40, 4.1.1.3, 1.1.1.38, 4.1.1.112 | bin24.fa_assembly.RAST.CDS.650 and bin24.fa_assembly.RAST.CDS.650_mRNA | -
Acetyl-CoA:formate C-acetyltransferase | CoA + Pyruvate -> Acetyl-CoA + Formate | cytosol | 2.3.1.54 | bin24.fa_assembly.RAST.CDS.911 and bin24.fa_assembly.RAST.CDS.911_mRNA | -
Dihydrolipoamide:NAD+ oxidoreductase | NAD + Dihydrolipoamide <-> NADH + H+ + Lipoamide | cytosol | 1.8.1.4 | bin24.fa_assembly.RAST.CDS.1276_mRNA and bin24.fa_assembly.RAST.CDS.1276 | -
(R)-S-Lactoylglutathione methylglyoxal-lyase (isomerizing) | (R)-S-Lactoylglutathione <-> GSH + 2-Oxopropanal | cytosol | 4.4.1.5 | bin24.fa_assembly.RAST.CDS.1399 and bin24.fa_assembly.RAST.CDS.1399_mRNA | -